Cardiolipin Biosynthesis CL(18:2(9Z,12Z)/22:5(4Z,7Z,10Z,13Z,16Z)/18:4(6Z,9Z,12Z,15Z)/20:4(5Z,8Z,11Z,14Z)) (SMP0218584)

Organism: Homo sapiens
Category: Metabolite Pathway / Metabolic

Summary
Cardiolipin (CL) is an important component of the inner mitochondrial membrane where it constitutes about 20% of the total lipid composition. It is essential for the optimal function of numerous enzymes that are involved in mitochondrial energy metabolism (Wikipedia). Cardiolipin biosynthesis occurs mainly in the mitochondria, but there also exists an alternative synthesis route for CDP-diacylglycerol that takes place in the endoplasmic reticulum. This second route may supplement this pathway. All membrane-localized enzymes are coloured dark green in the image. First, dihydroxyacetone phosphate (or glycerone phosphate) from glycolysis is used by the cytosolic enzyme glycerol-3-phosphate dehydrogenase [NAD(+)] to synthesize sn-glycerol 3-phosphate. Second, the mitochondrial outer membrane enzyme glycerol-3-phosphate acyltransferase esterifies an acyl-group to the sn-1 position of sn-glycerol 3-phosphate to form 1-acyl-sn-glycerol 3-phosphate (lysophosphatidic acid or LPA). Third, the enzyme 1-acyl-sn-glycerol-3-phosphate acyltransferase converts LPA into phosphatidic acid (PA or 1,2-diacyl-sn-glycerol 3-phosphate) by esterifying an acyl-group to the sn-2 position of the glycerol backbone. PA is then transferred to the inner mitochondrial membrane to continue cardiolipin synthesis. Fourth, magnesium-dependent phosphatidate cytidylyltransferase catalyzes the conversion of PA into CDP-diacylglycerol. Fifth, CDP-diacylglycerol--glycerol-3-phosphate 3-phosphatidyltransferase synthesizes phosphatidylglycerophosphate (PGP). Sixth, phosphatidylglycerophosphatase and protein-tyrosine phosphatase dephosphorylates PGP to form phosphatidylglycerol (PG). Last, cardiolipin synthase catalyzes the synthesis of cardiolipin by transferring a phosphatidyl group from a second CDP-diacylglycerol to PG. It requires a divalent metal cation cofactor.

References
PMID 16678169, PMID 21173190, PMID 22409430, PMID 16460752, PMID 24549054, PMID 7772607, PMID 14702039, PMID 17974005